KBase model GCF_000011325.1: Transport, extracellular
Organism: Corynebacterium glutamicum ATCC 13032
3 reactions and 2 genes.
The model file names no subsystems; reactions are grouped by the subsystem or pathway that their identifiers have in BiGG, VMH, KEGG or MetaCyc, so a group may be only a fragment of its pathway.

1. Na+/Proline-L symporter
   L-Proline [extracellular space] + Na+ [extracellular space] <-> L-Proline [cytosol] + Na+ [cytosol]
   Genes: putP [NCgl1116]

2. phosphate transport in/out via three Na+ symporter, EC 2.A.58.-.-
   Phosphate [extracellular space] + 3 Na+ [extracellular space] <-> Phosphate [cytosol] + 3 Na+ [cytosol]
   Genes: CGL_RS13680 [NCgl2648]

3. calcium transport in/out via proton antiporter, EC 2.A.19.-.-
   Ca2+ [extracellular space] + H+ [cytosol] -> Ca2+ [cytosol] + H+ [extracellular space]

Genes: putP, CGL_RS13680